One subsystem of AGORA2 Ruminococcus torques ATCC 27756, a genome-scale metabolic model of Ruminococcus torques ATCC 27756, version 2.01: 31 reactions and 37 genes.

- Water + Salicin 6-phosphate → 2-(Hydroxymethyl)phenol + D-Glucose 6-phosphate in the cytosol. 6-phospho-beta-glucosidase (EC 3.2.1.86), encoded by 411460.6.peg.1762 or 411460.6.peg.1962 or (411460.6.peg.2066 and 411460.6.peg.2499) or 411460.6.peg.351.
- D-Glucose 6-phosphate ⇌ beta-D-glucose 6-phosphate in the cytosol. alpha-D-Glucose 6-phosphate ketol-isomerase (EC 5.3.1.9), encoded by 411460.6.peg.2395.
- beta-D-glucose 6-phosphate ⇌ D-Fructose 6-phosphate in the cytosol. beta-D-Glucose 6-phosphate ketol-isomerase (EC 5.3.1.9), encoded by 411460.6.peg.2395.
- ATP + D-Fructose 6-phosphate → ADP + D-Fructose 1,6-bisphosphate + proton in the cytosol. Phosphofructokinase (EC 2.7.1.11), encoded by 411460.6.1881_22.peg or 411460.6.2396_22.peg.
- D-Fructose 1,6-bisphosphate ⇌ Dihydroxyacetone phosphate + Glyceraldehyde 3-phosphate in the cytosol. Fructose-Bisphosphate Aldolase (EC 4.1.2.13), encoded by 411460.6.2026_5.peg or 411460.6.615_5.peg.
- Dihydroxyacetone phosphate ⇌ Glyceraldehyde 3-phosphate in the cytosol. Triose-Phosphate Isomerase (EC 5.3.1.1), encoded by 411460.6.1336_45.peg.
- Glyceraldehyde 3-phosphate + Nicotinamide adenine dinucleotide + hydrogenphosphate ⇌ 3-Phospho-D-glyceroyl phosphate + proton + Nicotinamide adenine dinucleotide - reduced in the cytosol. Glyceraldehyde-3-Phosphate Dehydrogenase (EC 1.2.1.12, 1.2.1.59), encoded by 411460.6.1338_11.peg.
- 3-Phospho-D-glyceroyl phosphate + Water → 3-Phospho-D-glycerate + proton + hydrogenphosphate in the cytosol. Acylphosphatase (EC 3.6.1.7), encoded by 411460.6.peg.2151.
- 3-Phospho-D-glycerate + ATP ⇌ 3-Phospho-D-glyceroyl phosphate + ADP in the cytosol. Phosphoglycerate Kinase (EC 2.7.2.3), encoded by 411460.6.1337_30.peg.
- D-Glycerate 2-phosphate ⇌ 3-Phospho-D-glycerate in the cytosol. Phosphoglycerate Mutase (EC 5.4.2.1, 5.4.2.11, 5.4.2.12), no gene assigned.
- D-Fructose 1,6-bisphosphate + Water → D-Fructose 6-phosphate + hydrogenphosphate in the cytosol. Fructose-Bisphosphatase (EC 3.1.3.11), encoded by 411460.6.1409_9.peg.
- D-Fructose 6-phosphate + Diphosphate → D-Fructose 1,6-bisphosphate + proton + hydrogenphosphate in the cytosol. Pyrophosphate--fructose 6-phosphate 1-phosphotransferase, beta subunit (EC 2.7.1.90), encoded by 411460.6.1588_26.peg or 411460.6.1662_26.peg.
- D-Glucose 6-phosphate ⇌ D-Fructose 6-phosphate in the cytosol. Glucose-6-Phosphate Isomerase (EC 5.3.1.9), encoded by 411460.6.2395_27.peg.
- D-Glucose 1-phosphate ⇌ D-Glucose 6-phosphate in the cytosol. Phosphoglucomutase (EC 5.4.2.2, 5.4.2.5, 5.4.2.8), no gene assigned.
- Water + Salicin 6-phosphate → 2-(Hydroxymethyl)phenol + beta-D-glucose 6-phosphate in the cytosol. Salicin 6 phosphate glucohydrolase (EC 3.2.1.86), encoded by 411460.6.peg.1762 or 411460.6.peg.1962 or (411460.6.peg.2066 and 411460.6.peg.2499) or 411460.6.peg.351.
- Arbutin 6-phosphate + Water → D-Glucose 6-phosphate + Hydroquinone in the cytosol. Arbutin 6-phosphate glucohydrolase (EC 3.2.1.86), encoded by 411460.6.peg.1762 or 411460.6.peg.1962 or (411460.6.peg.2066 and 411460.6.peg.2499) or 411460.6.peg.351.
- Arbutin 6-phosphate + Water → beta-D-glucose 6-phosphate + Hydroquinone in the cytosol. Arbutin 6-phosphate glucohydrolase (EC 3.2.1.86), encoded by 411460.6.peg.1762 or 411460.6.peg.1962 or (411460.6.peg.2066 and 411460.6.peg.2499) or 411460.6.peg.351.
- Ethanol + Nicotinamide adenine dinucleotide ⇌ Acetaldehyde + proton + Nicotinamide adenine dinucleotide - reduced in the cytosol. alcohol dehydrogenase (ethanol) (EC 1.1.1.1, 1.1.1.71), encoded by 411460.6.peg.1009 or (411460.6.peg.1929 and 411460.6.peg.2167) or 411460.6.peg.2049.
- 6-Phospho-beta-D-glucosyl-(1,4)-D-glucose + Water → D-Glucose 6-phosphate + D-glucose in the cytosol. 6-phospho-beta-glucosidase (EC 3.2.1.86), encoded by 411460.6.peg.1762 or 411460.6.peg.1962 or (411460.6.peg.2066 and 411460.6.peg.2499) or 411460.6.peg.351.
- beta D-glucose ⇌ D-glucose in the cytosol. aldose 1-epimerase (glucose), reversible (EC 5.1.3.3), encoded by 411460.6.peg.804.
- ATP + D-glucose → ADP + D-Glucose 6-phosphate + proton in the cytosol. Hexokinase (D-Glucose:ATP) (EC 2.7.1.1, 2.7.1.2), encoded by 411460.6.peg.1427 or 411460.6.peg.1818.
- D-Glycerate 2-phosphate ⇌ Water + Phosphoenolpyruvate in the cytosol. Enolase (EC 4.2.1.11), encoded by 411460.6.1075_3.peg.
- ADP + proton + Phosphoenolpyruvate → ATP + Pyruvate in the cytosol. Pyruvate Kinase (EC 2.7.1.40), encoded by 411460.6.1330_36.peg.
- L-lactate + Nicotinamide adenine dinucleotide ⇌ proton + Nicotinamide adenine dinucleotide - reduced + Pyruvate in the cytosol. L-Lactate Dehydrogenase (EC 1.1.1.27), encoded by 411460.6.peg.740.
- ATP + hydrogenphosphate + Pyruvate → AMP + proton + Phosphoenolpyruvate + Diphosphate in the cytosol. Pyruvate,phosphate dikinase. (EC 2.7.9.1), encoded by 411460.6.peg.457.
- ATP + D-Fructose 1-phosphate → ADP + D-Fructose 1,6-bisphosphate + proton in the cytosol. fructose-1-phosphate kinase (EC 2.7.1.56), encoded by 411460.6.peg.1605.
- ATP + D-Glucose 1-phosphate + proton → ADP alpha-D-glucoside(2-) + Diphosphate in the cytosol. glucose-1-phosphate adenylyltransferase (EC 2.7.7.27), encoded by 411460.6.peg.1612 and 411460.6.peg.975 and 411460.6.peg.976.
- ATP + beta D-glucose → ADP + beta-D-glucose 6-phosphate + proton in the cytosol. ATPD-glucose 6-phosphotransferase (EC 2.7.1.1), encoded by 411460.6.peg.1427 or 411460.6.peg.1818.
- S-Acetyldihydrolipoamide + Coenzyme A ⇌ Acetyl-CoA + dihydrolipoamide in the cytosol. pyruvate dehydrogenase (dihydrolipoamide) reversible (EC 2.3.1.12), no gene assigned.
- dihydrolipoamide + Nicotinamide adenine dinucleotide → proton + lipoamide + Nicotinamide adenine dinucleotide - reduced in the cytosol. pyruvate dehydrogenase (dihydrolipoamide dehydrogenase) (EC 1.8.1.4), no gene assigned.
- ATP + D-Tagatose 6-phosphate → ADP + proton + D-Tagatose 1,6-biphosphate in the cytosol. Phosphofructokinase (EC 2.7.1.11), encoded by 411460.6.peg.1588 or 411460.6.peg.1605 or 411460.6.peg.1662 or 411460.6.peg.1881 or 411460.6.peg.2396.

Subsystem: Glycolysis/gluconeogenesis